Miscellaneous in Lactobacillus jensenii SJ 7A US
Subsystem of AGORA2 Lactobacillus jensenii SJ 7A US, a genome-scale metabolic model of Lactobacillus jensenii SJ 7A US, version 2.01. It holds 10 reactions and 11 genes.
Reactions are grouped by the subsystem they have in other AGORA2 strains.

1. D-Glyceraldehyde 3-phosphate phosphatase
   L-arginine + Glyceraldehyde 3-phosphate ⇌ H+ + L-N2-(2-Carboxyethyl)arginine + phosphate  (cytoplasm)
   Genes: HMPREF0527_RS04410 or BUE77_RS01545 [WP_006585257.1]

2. Carboxylic Acid Dissociation, EC 4.2.1.1
   CO2 + H2O ⇌ H+ + Bicarbonate  (cytoplasm)

3. Peptidylproline Cis-Trans-Isomerase, EC 5.2.1.8
   Peptidylproline-(Omega=0) ⇌ Peptidylproline-(Omega=180)  (cytoplasm)
   Genes: WP_006588895.1

4. alcohol:NAD+ oxidoreductase
   2-Hydroxymethylnaphthalene + NAD+ ⇌ 2-Naphthaldehyde + H+ + NADH  (cytoplasm)
   Genes: HMPREF0527_RS03160 or HMPREF0527_RS07970

5. alcohol:NAD+ oxidoreductase
   1-Hydroxymethylnaphthalene + NAD+ ⇌ 1-Naphthaldehyde + H+ + NADH  (cytoplasm)
   Genes: HMPREF0527_RS03160 or HMPREF0527_RS07970

6. primary_alcohol:NAD+ oxidoreductase
   Primary alcohol + NAD+ ⇌ Aldehyde + H+ + NADH  (cytoplasm)
   Genes: HMPREF0527_RS07970 or HMPREF0527_RS03160

7. [Acetyl-CoA carboxylase] phosphate phosphohydrolase
   [Acetyl-CoA carboxylase] phosphate + H2O ⇌ [Acetyl-CoA carboxylase] + H+ + phosphate  (cytoplasm)
   Genes: BUE77_RS01215 [WP_006585311.1] or BUE77_RS01115 [WP_006585327.1] or BUE77_RS07785 [WP_006587770.1] or WP_006588454.1

8. Secondary_alcohol:NAD+ oxidoreductase
   Secondary alcohol + NAD+ ⇌ H+ + Ketone + NADH  (cytoplasm)
   Genes: HMPREF0527_RS03160 or HMPREF0527_RS07970

9. CTP:D-Tagatose 6-Phosphate 1-Phosphotransferase
   D-tagatofuranose 6-phosphate(2-) + CTP ⇌ D-tagatofuranose 1,6-bisphosphate(4-) + CDP + H+  (cytoplasm)
   Genes: HMPREF0527_RS06405 or HMPREF0527_RS06400

10. ITP:D-Tagatose 6-Phosphate 1-Phosphotransferase
   D-tagatofuranose 6-phosphate(2-) + ITP(3-) ⇌ D-tagatofuranose 1,6-bisphosphate(4-) + H+ + IDP(3-)  (cytoplasm)
   Genes: HMPREF0527_RS06400 or HMPREF0527_RS06405